bin_067 (David-Lee86/min-com-choc): UDP-N-acetylmuramoyl-pentapeptide biosynthesis I (meso-diaminopimelate containing)
Organism: an organism or community that the file does not name
8 reactions and 18 genes.

- 2 D-alanine + ATP → H+ + D-alanyl-D-alanine + phosphate + ADP in the cytosol. D-AlanineD-Alanine ligase (ADP-forming), encoded by bin_067_contig4_466819_468015_-.
- UDP-N-acetyl-α-D-muramoyl-L-alanyl-γ-D-glutamyl-meso-2,6-diaminopimelate + D-alanyl-D-alanine + ATP → H+ + UDP-N-acetyl-α-D-muramoyl-L-alanyl-γ-D-glutamyl-meso-2,6-diaminopimeloyl-D-alanyl-D-alanine + phosphate + ADP in the cytosol. UDP-N-acetylmuramoyl-L-alanyl-D-glutamyl-meso-2,6-diaminopimelate ligase, encoded by (bin_067_contig28_49807_50430_+) or (bin_067_contig28_50421_51173_+).
- UDP-N-acetyl-α-D-glucosamine + phosphoenolpyruvate → UDP-N-acetyl-α-D-glucosamine-enolpyruvate + phosphate in the cytosol. Phosphoenolpyruvate:UDP-N-acetyl-D-glucosamine, encoded by (bin_067_contig4_504624_505802_-) or (bin_067_contig28_39996_40514_+) or (bin_067_contig28_40601_41257_+).
- H+ + NADPH + UDP-N-acetyl-α-D-glucosamine-enolpyruvate → NADP+ + UDP-N-acetyl-α-D-muramate in the cytosol. UDP-N-acetylmuramate:NADP+ oxidoreductase, encoded by (bin_067_contig49_90054_90668_-) or (bin_067_contig49_89765_90061_-).
- L-alanine + UDP-N-acetyl-α-D-muramate + ATP → H+ + UDP-N-acetyl-α-D-muramoyl-L-alanine + phosphate + ADP in the cytosol. UDP-N-acetylmuramate:L-alanine ligase (ADP-forming), encoded by (bin_067_contig4_727585_727842_-) or (bin_067_contig4_726512_727483_-).
- UDP-N-acetyl-α-D-muramoyl-L-alanine + D-glutamate + ATP → UDP-N-acetyl-α-D-muramoyl-L-alanyl-D-glutamate + phosphate + ADP + H+ in the cytosol. UDP-N-acetylmuramoyl-L-alanine:D-glutamate ligase(ADP-forming), encoded by (bin_067_contig4_602724_603356_-) or (bin_067_contig4_603356_604165_-).
- UDP-N-acetyl-α-D-muramoyl-L-alanyl-D-glutamate + meso-diaminopimelate + ATP → H+ + UDP-N-acetyl-α-D-muramoyl-L-alanyl-γ-D-glutamyl-meso-2,6-diaminopimelate + phosphate + ADP in the cytosol. UDP-N-acetylmuramoyl-L-alanyl-D-glutamate:meso-2,6-, encoded by (bin_067_contig4_605161_606306_-) or (bin_067_contig4_517780_519084_+) or (bin_067_contig4_606312_606629_-).
- L-glutamate → D-glutamate in the cytosol. L-Glutamate racemase, encoded by (bin_067_contig4_166563_166706_+) or (bin_067_contig4_166730_167338_+) or (bin_067_contig26_3680_4456_+).

Genes: bin_067_contig4_605161_606306_-, bin_067_contig4_517780_519084_+, bin_067_contig4_606312_606629_-, bin_067_contig4_466819_468015_-, bin_067_contig4_504624_505802_-, bin_067_contig28_39996_40514_+, bin_067_contig28_40601_41257_+, bin_067_contig49_90054_90668_-, bin_067_contig49_89765_90061_-, bin_067_contig28_49807_50430_+, bin_067_contig28_50421_51173_+, bin_067_contig4_727585_727842_-, bin_067_contig4_726512_727483_-, bin_067_contig4_166563_166706_+, bin_067_contig4_166730_167338_+, bin_067_contig26_3680_4456_+, bin_067_contig4_602724_603356_-, bin_067_contig4_603356_604165_-